Organism: Saccharomyces cerevisiae
Category: Metabolite Pathway / Metabolic

Description:
The biosynthesis of cardiolipin (CL) begins in the endoplasmic reticulum. Glycerone phosphate interacts with an NADPH resulting in the release of NADP and glycerol 3-phosphate. Glycerol 3-phosphate reacts with glycerol-3-phosphate O-acyltransferase resulting in the release of 1-acyl-sn-glycerol 3-phosphate (lysophosphatidic acid or LysoPA). The resulting compound reacts with an acyl-CoA via lysophosphatidate acyltransferase, resulting in the release of a phosphatidic acid (PA or 1,2-diacyl-sn-glycerol 3-phosphate). Phosphatidic acid is transported to the mitochondrial outer membrane. Once in, it gets transported into the mitochondrial inner membrane. The phosphatidic acid reacts with cytidine triphosphate through a phosphatidate cytidyltransferase resulting in the release of a CDP-diacylglycerol (CDP-DG). The resulting compound reacts with a glycerol 3-phosphate through a CDP-diacylglycerol-glycerol-3-phosphate 3-phosphatidyltransferase resulting in the release of cytidine monophosphate and phosphatidylglycerophosphate (PGP). PGP reacts with phosphatidylglycerophosphatase GEP4 resulting in the release of phosphatidylglycerol (PG). PG reacts with a CDP-DG through a cardiolipin synthase resulting in the release of CL and cytidine monophosphate. Cardiolipin remodelling begins with the removal of an acyl chain to form 1-monolysocardiolipin (1-MLCL) via the lipase Cld1p. This is followed by the enzyme Taz1p transferring an acyl chain from a phospholipid (e.g. phosphatidylcholine) to reform cardiolipin.

Proteins:
Glycerol-3-phosphate O-acyltransferase 2 (GPT2, P36148); Glycerol-3-phosphate O-acyltransferase 1 (SCT1, P32784); acyl-CoA:lyso-phospholipid acyltransferase (ALE1, Q08548); Probable 1-acyl-sn-glycerol-3-phosphate acyltransferase (SLC1, P33333); Lipase 4 (TGL4, P36165); Lysophosphatidic acid:oleoyl-CoA acyltransferase 1 (LOA1, Q06508); Lipase 5 (TGL5, Q12043); CDP-diacylglycerol--glycerol-3-phosphate 3-phosphatidyltransferase (PGS1, P25578); Phosphatidate cytidylyltransferase, mitochondrial (TAM41, P53230); Phosphatidylglycerophosphatase GEP4, mitochondrial (GEP4, P38812); Protein UPS1, mitochondrial (UPS1, Q05776); Mitochondrial distribution and morphology protein 34 (MDM34, P53083); Phosphatidate cytidylyltransferase (CDS1, P38221); Mitochondrial distribution and morphology protein 35 (MDM35, O60200); Maintenance of mitochondrial morphology protein 1 (MMM1, P41800); Mitochondrial distribution and morphology protein 10 (MDM10, P18409); Mitochondrial distribution and morphology protein 12 (MDM12, Q92328); Cardiolipin synthase (CMP-forming) (CRD1, Q07560); lipase Cldp1 (CENPK1137D_3078, N1P9W4); transacylase Taz1p (CENPK1137D_1833, N1NWI7)

Metabolites:
(2E)-Hexadecenoyl-CoA; 1-MLCL(0:0/16:0/16:0/16:0); 1-palmitoylglycerol 3-phosphate; 2-MLCL(16:0/16:0/16:0/0:0); CDP-DG(10:0/14:0); CDP-DG(15:0/23:1(11Z)); CL(10:0/14:0/15:0/23:1(11Z)); Coenzyme A; Cytidine monophosphate; Cytidine triphosphate; Glycerol 3-phosphate; Glycerone phosphate; Hydrogen Ion; NADP; NADPH; PA(10:0/14:0); PG(16:0/16:0); PGP(16:0/16:0); Palmityl-CoA; Phosphate; Pyrophosphate; Water

Reactions and transport:
1. Hydrogen Ion + Glycerone phosphate + NADPH => NADP + Glycerol 3-phosphate
2. (2E)-Hexadecenoyl-CoA + Glycerol 3-phosphate => Coenzyme A + 1-palmitoylglycerol 3-phosphate; catalysed by Glycerol-3-phosphate O-acyltransferase (GPT2, SCT1)
3. Palmityl-CoA + 1-palmitoylglycerol 3-phosphate => Coenzyme A + PA(10:0/14:0); catalysed by oleoyl-CoA: lysophosphatidate acyltransferase (LOA1, ALE1, TGL4, SLC1, TGL5)
4. Transport: PA(10:0/14:0) [Mitochondrial Outer Membrane] => PA(10:0/14:0) [Inner Membrane]; transporter: Ups1/Mdm35p heterodimer (UPS1, MDM35)
5. Transport: PA(10:0/14:0) [Endoplasmic Reticulum] => PA(10:0/14:0) [Mitochondrial Outer Membrane]; transporter: ERMES COMPLEX (MMM1, MDM12, MDM10, MDM34)
6. PA(10:0/14:0) + Cytidine triphosphate + Hydrogen Ion => CDP-DG(10:0/14:0) + Pyrophosphate; catalysed by Phosphatidate cytidylyltransferase (CDS1, TAM41); EC 2.7.7.41
7. CDP-DG(10:0/14:0) + Glycerol 3-phosphate => Cytidine monophosphate + PGP(16:0/16:0) + Hydrogen Ion; catalysed by CDP-diacylglycerol--glycerol-3-phosphate 3-phosphatidyltransferase (PGS1); EC 2.7.8.5
8. Water + PGP(16:0/16:0) => PG(16:0/16:0) + Phosphate; catalysed by Phosphatidylglycerophosphatase GEP4, mitochondrial (GEP4); EC 3.1.3.27
9. CDP-DG(15:0/23:1(11Z)) + PG(16:0/16:0) => Cytidine monophosphate + Hydrogen Ion + CL(10:0/14:0/15:0/23:1(11Z)); catalysed by Cardiolipin synthase (CMP-forming) (CRD1); EC 2.7.8.41
10. CL(10:0/14:0/15:0/23:1(11Z)) => CL(10:0/14:0/15:0/23:1(11Z)) (the change is not specified)
11. CL(10:0/14:0/15:0/23:1(11Z)) => 1-MLCL(0:0/16:0/16:0/16:0); catalysed by lipase Cldp1 (CENPK1137D_3078)
12. 1-MLCL(0:0/16:0/16:0/16:0) => 2-MLCL(16:0/16:0/16:0/0:0)
13. 2-MLCL(16:0/16:0/16:0/0:0) => 2-MLCL(16:0/16:0/16:0/0:0) (the change is not specified)
14. 2-MLCL(16:0/16:0/16:0/0:0) => CL(10:0/14:0/15:0/23:1(11Z)); catalysed by transacylase Taz1p (CENPK1137D_1833)

References:
PMID 8196651, PMID 7961476, PMID 15210723, PMID 7476212, PMID 8789261, PMID 9169874, PMID 11544256, PMID 8196765, PMID 24374639, PMID 7608137, PMID 1332308, PMID 8972579, PMID 8203164

Pathway: Cardiolipin Biosynthesis CL(10:0/14:0/15:0/23:1(11Z)) (SMP0003257, PW004055)